1776047.0 (lanl/friendlyNets): Pantothenate and CoA biosynthesis
Organism: Clostridium sp. C105KSO15
12 reactions and 11 genes.
The model file names no subsystems; reactions are grouped by the subsystem or pathway that their identifiers have in BiGG, VMH, KEGG or MetaCyc, so a group may be only a fragment of its pathway.

reaction | equation | compartment | EC | gene rule | PMID
rxn12510_c0: ATP:pantothenate 4'-phosphotransferase | PAN + ATP => ADP + H+ + 4-phosphopantothenate | cytosol | 2.7.1.33 | WP_089992848.1 or WP_089995173.1 | -
rxn09177_c0: (R)-4'-Phosphopantothenate:L-cysteine ligase | CTP + L-Cysteine + 4-phosphopantothenate => (R)-4'-Phosphopantothenoyl-L-cysteine + PPi + CMP + 2 H+ | cytosol | 6.3.2.5 | WP_089992851.1 | -
rxn02341_c0: N-[(R)-4'-Phosphopantothenoyl]-L-cysteine carboxy-lyase | H+ + (R)-4'-Phosphopantothenoyl-L-cysteine => CO2 + Phosphopantetheine | cytosol | 4.1.1.36 | WP_089992851.1 | -
rxn02175_c0: ATP:pantetheine-4'-phosphate adenylyltransferase | Phosphopantetheine + ATP => PPi + Dephospho-CoA | cytosol | 2.7.7.3 | WP_038281960.1 | -
rxn00100_c0: ATP:dephospho-CoA 3'-phosphotransferase | Dephospho-CoA + ATP => ADP + CoA + H+ | cytosol | 2.7.1.24 | WP_089992405.1 | -
rxn12512_c0: (R)-4'-Phosphopantothenate:L-cysteine ligase | ATP + L-Cysteine + 4-phosphopantothenate => PPi + AMP + 2 H+ + (R)-4'-Phosphopantothenoyl-L-cysteine | cytosol | 6.3.2.5, 6.3.2.51 | WP_089992851.1 | -
rxn03047_c0: ATP:pantothenate 4'-phosphotransferase | N-Pantothenoylcysteine + ATP => ADP + H+ + (R)-4'-Phosphopantothenoyl-L-cysteine | cytosol | 2.7.1.33 | WP_089992848.1 | -
rxn01790_c0: (R)-Pantoate:NADP+ 2-oxidoreductase | Pantoate + NADP <=> 2-Dehydropantoate + NADPH + H+ | cytosol | 1.1.1.169 | WP_089989872.1 or WP_089994259.1 | -
rxn02128_c0: ATP:pantothenate 4'-phosphotransferase | Pantetheine + ATP => ADP + H+ + Phosphopantetheine | cytosol | 2.7.1.33, 2.7.1.34 | WP_089995173.1 or WP_089992848.1 | -
rxn02186_c0: 2,3-Dihydroxy-3-methylbutanoate:NADP+ oxidoreductase (isomerizing) | ALCTT + NADPH + H+ <=> NADP + 2,3-Dihydroxy-isovalerate | cytosol | 1.1.1.86 | WP_089996074.1 | -
rxn00898_c0: 2,3-Dihydroxy-3-methylbutanoate hydro-lyase | 2,3-Dihydroxy-isovalerate => 3-Methyl-2-oxobutanoate + H2O | cytosol | 4.2.1.9 | WP_089992890.1 or WP_089995441.1 or WP_089996493.1 | -
rxn06023_c0: CoA:apo-[acyl-carrier-protein] pantetheinephosphotransferase | CoA + apo-ACP => Adenosine 3-5-bisphosphate + ACP | cytosol | 2.7.8.-, 2.7.8.7 | - | -